AGORA2 Salmonella enterica subsp enterica serovar Enteritidis str CDC 2010K 1457: Biotin metabolism
Organism: Salmonella enterica subsp enterica serovar Enteritidis str CDC 2010K 1457
17 reactions and 9 genes.

reaction | equation | compartment | EC | gene rule | PMID
8-amino-7-oxononanoate synthase | L-alanine + H+ + Pimeloyl-CoA ⇌ 8-Amino-7-oxononanoate + CO2 + CoA | cytosol | 2.3.1.47 | - | -
adenosylmethionine-8-amino-7-oxononanoate transaminase | 8-Amino-7-oxononanoate + S-Adenosyl-L-methionine ⇌ S-Adenosyl-4-methylthio-2-oxobutanoate + 7,8-Diaminononanoate | cytosol | 2.6.1.62 | 885386.3.454.peg | -
dethiobiotin synthase | ATP + CO2 + 7,8-Diaminononanoate → ADP + Dethiobiotin + 3 H+ + phosphate | cytosol | 6.3.3.3 | 885386.3.2497.peg or 885386.3.450.peg | -
Biotin synthase | S-Adenosyl-L-methionine + Dethiobiotin + Sulfur → Biotin + 5-Deoxyadenosine + H+ + L-methionine | cytosol | 2.8.1.6 | 885386.3.453.peg | -
Biotin sulfoxide reductase | d-biotin d-sulfoxide + H+ + NADH → Biotin + H2O + NAD+ | cytosol | 1.-.-.- | SEEE1457_RS40100 | -
Biotin sulfoxide reductase | d-biotin d-sulfoxide + H+ + NADPH → Biotin + H2O + NADP+ | cytosol | 1.-.-.- | SEEE1457_RS40100 | -
biotin-carboxyl-carrier-protein:carbon-dioxide ligase (ADP-forming) | Holocarboxylase (biotin covalent bound to Lys residue of apoC) + ATP + Bicarbonate → ADP + Carboxybiotin-carboxyl-carrier protein + H+ + phosphate | cytosol | - | SEEE1457_RS40365 and unknown gene and SEEE1457_RS24660 and SEEE1457_RS24655 | -
Malonyl-CoA methyltransferase BioC | S-Adenosyl-L-methionine + Malonyl-CoA → S-Adenosyl-L-homocysteine + Malonyl-CoA methyl ester | cytosol | 2.1.1.197 | - | -
Malonyl-CoA condensation catalyzed by FabH | H+ + Malonyl-[acyl-carrier protein] + Malonyl-CoA methyl ester → 3-ketoglutaryl-ACP methyl ester + CO2 + CoA | cytosol | - | - | -
3-ketoacyl-ACP-reductase (FabG) | 3-ketoglutaryl-ACP methyl ester + H+ + NADPH → 3-hydroxyglutaryl-ACP methyl ester + NADP+ | cytosol | - | - | -
3-hydroxyacyl-ACP-dehydratase (FabZ) | 3-hydroxyglutaryl-ACP methyl ester → Enoylglutaryl-ACP methyl ester + H2O | cytosol | - | - | -
Enoyl-ACP-reductase (FabI) | Enoylglutaryl-ACP methyl ester + H+ + NADPH → Glutaryl-ACP methyl ester + NADP+ | cytosol | - | - | -
Glutaryl-ACP condensation catalyzed by FabB or FabF | Glutaryl-ACP methyl ester + H+ + Malonyl-[acyl-carrier protein] → 3-ketopimeloyl-ACP methyl ester + acyl carrier protein + CO2 | cytosol | - | - | -
3-ketoacyl-ACP-reductase (FabG) | 3-ketopimeloyl-ACP methyl ester + H+ + NADPH → 3-hydroxypimeloyl-ACP methyl ester + NADP+ | cytosol | - | - | -
3-hydroxyacyl-ACP-dehydratase (FabZ) | 3-hydroxypimeloyl-ACP methyl ester → Enoylpimeloyl-ACP methyl ester + H2O | cytosol | - | - | -
Enoyl-ACP-reductase (FabI) | Enoylpimeloyl-ACP methyl ester + H+ + NADPH → NADP+ + Pimeloyl-ACP methyl ester | cytosol | - | - | -
Cleavage of ester from pimeloyl-ACP methyl ester (BioH) | H2O + Pimeloyl-ACP methyl ester → H+ + methanol + Pimeloyl-ACP | cytosol | 3.1.1.85 | 885386.3.3321_4.peg | -